A KEGG organism pathway
Organism: Limosilactobacillus reuteri TD1 (Prokaryotes > Bacteria > Bacilli > Limosilactobacillus)
Derived from the reference map by orthology, which does not show that the pathway is active here.

[Reaction sequence 1]
1. L-Aspartate => 4-Phospho-L-aspartate. ATP + L-Aspartate <=> ADP + 4-Phospho-L-aspartate (R00480, EC 2.7.2.4). Catalysed by aspartate kinase: N134_03375.
2. 4-Phospho-L-aspartate => L-Aspartate 4-semialdehyde. L-Aspartate 4-semialdehyde + Orthophosphate + NADP+ <=> 4-Phospho-L-aspartate + NADPH + H+ (R02291, EC 1.2.1.11). Catalysed by aspartate-semialdehyde dehydrogenase: N134_03410.
3. L-Aspartate 4-semialdehyde <=> L-Homoserine. L-Homoserine + NAD+ <=> L-Aspartate 4-semialdehyde + NADH + H+ (R01773, EC 1.1.1.3). Catalysed by homoserine dehydrogenase: N134_00700. Alternatively: L-Homoserine + NADP+ <=> L-Aspartate 4-semialdehyde + NADPH + H+ (R01775, EC 1.1.1.3). Catalysed by homoserine dehydrogenase: N134_00700.
4. L-Homoserine => O-Phospho-L-homoserine. ATP + L-Homoserine <=> ADP + O-Phospho-L-homoserine (R01771, EC 2.7.1.39). Catalysed by homoserine kinase: N134_00705.
5. O-Phospho-L-homoserine => L-Threonine. O-Phospho-L-homoserine + H2O <=> L-Threonine + Orthophosphate (R01466, EC 4.2.3.1). Catalysed by threonine synthase: N134_00695.

[Further reactions]
* Glycine <=> L-Serine. 5,10-Methylenetetrahydrofolate + Glycine + H2O <=> Tetrahydrofolate + L-Serine (R00945, EC 2.1.2.1). Catalysed by glycine hydroxymethyltransferase: glyA (N134_02450).
* L-Serine => Pyruvate. L-Serine <=> Pyruvate + Ammonia (R00220, EC 4.3.1.17). Catalysed by L-serine dehydratase: N134_05995.
* Dihydrolipoylprotein => Lipoylprotein. Dihydrolipoylprotein + NAD+ <=> Lipoylprotein + NADH + H+ (R03815, EC 1.8.1.4). Catalysed by dihydrolipoyl dehydrogenase: N134_03485.
* D-Glycerate => 2-Phospho-D-glycerate. D-Glycerate + ATP <=> 2-Phospho-D-glycerate + ADP (R08572, EC 2.7.1.165). Catalysed by glycerate 2-kinase: N134_03425.
* 2-Phospho-D-glycerate <=> 3-Phospho-D-glycerate (R01518, EC 5.4.2.11). Catalysed by 2,3-bisphosphoglycerate-dependent phosphoglycerate mutase: gpmA (N134_00775), N134_01540.

This pathway is Glycine, serine and threonine metabolism - Limosilactobacillus reuteri TD1.
KEGG pathway lrr00260
Class: Metabolism > Amino acid metabolism

[Modules complete in this genome]
* Threonine biosynthesis, aspartate => homoserine => threonine (M00018)
